L-valine degradation I in an organism or community that the file does not name
Subsystem of bin_038 (David-Lee86/min-com-choc), a genome-scale metabolic model of an organism or community that the file does not name. It holds 8 reactions and 4 genes.

1. branched-chain-amino-acid transaminase (BRANCHED-CHAINAMINOTRANSFERVAL-RXN)
   L-valine + 2-oxoglutarate <-> L-glutamate + 3-methyl-2-oxobutanoate  (cytosol)
   Genes: bin_038_contig16_86423_87337_+

2. 3-Methyl-2-oxobutanoate:NAD+ oxidoreductase (1.2.1.25-RXN)
   3-methyl-2-oxobutanoate + CoA + NAD+ -> isobutanoyl-CoA + CO2 + NADH  (cytosol)

3. isobutyryl-CoA dehydrogenase (MEPROPCOA-FAD-RXN)
   isobutanoyl-CoA + an oxidized electron-transfer flavoprotein + H+ -> methylacrylyl-CoA + a reduced electron-transfer flavoprotein  (cytosol)

4. methylacrylyl-CoA hydratase (METHYLACYLYLCOA-HYDROXY-RXN)
   methylacrylyl-CoA + H2O -> (S)-3-hydroxy-isobutanoyl-CoA  (cytosol)

5. 3-hydroxy-2-methylpropanoyl-CoA hydrolase (3-HYDROXYISOBUTYRYL-COA-HYDROLASE-RXN)
   (S)-3-hydroxy-isobutanoyl-CoA + H2O -> (S)-3-hydroxy-isobutanoate + H+ + CoA  (cytosol)

6. 3-HYDROXYISOBUTYRATE-DEHYDROGENASE-RXN
   (S)-3-hydroxy-isobutanoate + NAD+ -> H+ + NADH + (S)-methylmalonate-semialdehyde  (cytosol)
   Genes: bin_038_contig41_68013_68873_-

7. RXN-11213
   (S)-methylmalonate-semialdehyde + CoA + NAD+ + H2O -> propanoyl-CoA + hydrogencarbonate + NADH + H+  (cytosol)
   Genes: (bin_038_contig6_1069709_1070089_+) or (bin_038_contig6_1068416_1069672_+)

8. L-3-Amino-isobutanoate:2-oxoglutarate aminotransferase (2.6.1.22-RXN)
   2-oxoglutarate + (S)-3-amino-2-methylpropanoate <-> L-glutamate + (S)-methylmalonate-semialdehyde  (cytosol)

Genes: bin_038_contig41_68013_68873_-, bin_038_contig16_86423_87337_+, bin_038_contig6_1069709_1070089_+, bin_038_contig6_1068416_1069672_+